A KEGG organism pathway
Organism: Halomonas sp. TD01 (Prokaryotes > Bacteria > other Gammaproteobacteria > Halomonas)
Derived from the reference map by orthology, which does not show that the pathway is active here.

Reaction sequence 1
1. L-Glutamate => 4-Aminobutanoate. L-Glutamate <=> 4-Aminobutanoate + CO2 (R00261, EC 4.1.1.15). Catalysed by glutamate decarboxylase: HPTD01_1255.
2. 4-Aminobutanoate <=> Succinate semialdehyde. 4-Aminobutanoate + 2-Oxoglutarate <=> Succinate semialdehyde + L-Glutamate (R01648, EC 2.6.1.19). Catalysed by 4-aminobutyrate aminotransferase / (S)-3-amino-2-methylpropionate transaminase / 5-aminovalerate transaminase: HPTD01_1598, HPTD01_443; 5-aminovalerate/4-aminobutyrate aminotransferase: HPTD01_2521.
3. Succinate semialdehyde => Succinate. Succinate semialdehyde + NAD+ + H2O <=> Succinate + NADH + H+ (R00713, EC 1.2.1.16). Catalysed by succinate-semialdehyde dehydrogenase / glutarate-semialdehyde dehydrogenase: HPTD01_1597, HPTD01_2156, HPTD01_2520, HPTD01_2890, HPTD01_2928. Alternatively: Succinate semialdehyde + NADP+ + H2O <=> Succinate + NADPH + H+ (R00714, EC 1.2.1.16, 1.2.1.79). Catalysed by succinate-semialdehyde dehydrogenase / glutarate-semialdehyde dehydrogenase: HPTD01_1597, HPTD01_2156, HPTD01_2520, HPTD01_2890, HPTD01_2928.

Further reactions
L-Glutamate <=> Ammonia + 2-Oxoglutarate. L-Glutamate + NAD+ + H2O <=> 2-Oxoglutarate + Ammonia + NADH + H+ (R00243, EC 1.4.1.2, 1.4.1.3). Catalysed by glutamate dehydrogenase (NAD(P)+): HPTD01_289; glutamate dehydrogenase: HPTD01_28.
L-Glutamate <=> Ammonia + 2-Oxoglutarate. L-Glutamate + NADP+ + H2O <=> 2-Oxoglutarate + Ammonia + NADPH + H+ (R00248, EC 1.4.1.13, 1.4.1.3, 1.4.1.4). Catalysed by glutamate dehydrogenase (NAD(P)+): HPTD01_289; glutamate dehydrogenase (NADP+): HPTD01_2489; glutamate synthase (NADPH) large chain: HPTD01_427; glutamate synthase (NADPH) small chain: HPTD01_426.
L-Glutamine + 2-Oxoglutarate => L-Glutamate. 2 L-Glutamate + NADP+ <=> L-Glutamine + 2-Oxoglutarate + NADPH + H+ (R00114, EC 1.4.1.13). Catalysed by glutamate synthase (NADPH) large chain: HPTD01_427; glutamate synthase (NADPH) small chain: HPTD01_426.
L-Glutamate => L-Glutamine. ATP + L-Glutamate + Ammonia <=> ADP + Orthophosphate + L-Glutamine (R00253, EC 6.3.1.2). Catalysed by glutamine synthetase: HPTD01_1588, HPTD01_922.
L-Glutamine => Ammonia + L-Glutamate. L-Glutamine + H2O <=> L-Glutamate + Ammonia (R00256, EC 3.5.1.2, 6.3.5.5). Catalysed by glutaminase: HPTD01_3467; carbamoyl-phosphate synthase large subunit: HPTD01_808; carbamoyl-phosphate synthase small subunit: HPTD01_809.
L-Glutamine => Carbamoyl phosphate. 2 ATP + L-Glutamine + HCO3- + H2O <=> 2 ADP + Orthophosphate + L-Glutamate + Carbamoyl phosphate (R00575, EC 6.3.5.5). Catalysed by carbamoyl-phosphate synthase large subunit: HPTD01_808; carbamoyl-phosphate synthase small subunit: HPTD01_809.
2-Oxoglutaramate => 2-Oxoglutarate. 2-Oxoglutaramate + H2O <=> 2-Oxoglutarate + Ammonia (R00269, EC 3.5.1.3). Catalysed by omega-amidase: HPTD01_3224.
L-Glutamine => D-Glucosamine 6-phosphate. L-Glutamine + D-Fructose 6-phosphate <=> L-Glutamate + D-Glucosamine 6-phosphate (R00768, EC 2.6.1.16). Catalysed by glutamine---fructose-6-phosphate transaminase (isomerizing): HPTD01_2474, HPTD01_77.
L-Glutamine => 5-Phosphoribosylamine. 5-Phosphoribosylamine + Diphosphate + L-Glutamate <=> L-Glutamine + 5-Phospho-alpha-D-ribose 1-diphosphate + H2O (R01072, EC 2.4.2.14). Catalysed by amidophosphoribosyltransferase: HPTD01_3348.
(S)-1-Pyrroline-5-carboxylate <=> L-Glutamate. (S)-1-Pyrroline-5-carboxylate + NAD+ + 2 H2O <=> L-Glutamate + NADH + H+ (R00707, EC 1.2.1.88). Catalysed by RHH-type transcriptional regulator, proline utilization regulon repressor / proline dehydrogenase / delta 1-pyrroline-5-carboxylate dehydrogenase: HPTD01_3642, HPTD01_3644.
(S)-1-Pyrroline-5-carboxylate <=> L-Glutamate. (S)-1-Pyrroline-5-carboxylate + NADP+ + 2 H2O <=> L-Glutamate + NADPH + H+ (R00708, EC 1.2.1.88). Catalysed by RHH-type transcriptional regulator, proline utilization regulon repressor / proline dehydrogenase / delta 1-pyrroline-5-carboxylate dehydrogenase: HPTD01_3642, HPTD01_3644.
L-Alanine <=> Pyruvate. L-Alanine + 2-Oxoglutarate <=> Pyruvate + L-Glutamate (R00258, EC 2.6.1.2). Catalysed by alanine-synthesizing transaminase: HPTD01_20.
Pyruvate => L-Alanine. L-Alanine + NAD+ + H2O <=> Pyruvate + Ammonia + NADH + H+ (R00396, EC 1.4.1.1). Catalysed by alanine dehydrogenase: HPTD01_646.
2-Oxosuccinamate => Oxaloacetate. 2-Oxosuccinamate + H2O <=> Oxaloacetate + Ammonia (R00348, EC 3.5.1.3). Catalysed by omega-amidase: HPTD01_3224.
L-Aspartate <=> Oxaloacetate. L-Aspartate + 2-Oxoglutarate <=> Oxaloacetate + L-Glutamate (R00355, EC 2.6.1.1). Catalysed by aspartate aminotransferase: HPTD01_3342.
L-Aspartate => Oxaloacetate. L-Aspartate + H2O + Oxygen <=> Oxaloacetate + Ammonia + Hydrogen peroxide (R00357, EC 1.4.3.16). Catalysed by L-aspartate oxidase: HPTD01_3732.
L-Asparagine => L-Aspartate. L-Asparagine + H2O <=> L-Aspartate + Ammonia (R00485, EC 3.5.1.1). Catalysed by L-asparaginase: HPTD01_1992, HPTD01_3292.
L-Aspartate => N6-(1,2-Dicarboxyethyl)-AMP. GTP + IMP + L-Aspartate <=> GDP + Orthophosphate + N6-(1,2-Dicarboxyethyl)-AMP (R01135, EC 6.3.4.4). Catalysed by adenylosuccinate synthase: HPTD01_2597.
N6-(1,2-Dicarboxyethyl)-AMP => Fumarate. N6-(1,2-Dicarboxyethyl)-AMP <=> Fumarate + AMP (R01083, EC 4.3.2.2). Catalysed by adenylosuccinate lyase: HPTD01_45.
L-Aspartate => N-Carbamoyl-L-aspartate. Carbamoyl phosphate + L-Aspartate <=> Orthophosphate + N-Carbamoyl-L-aspartate (R01397, EC 2.1.3.2). Catalysed by aspartate carbamoyltransferase catalytic subunit: HPTD01_1114.
L-Aspartate => N-(L-Arginino)succinate. ATP + L-Citrulline + L-Aspartate <=> AMP + Diphosphate + N-(L-Arginino)succinate (R01954, EC 6.3.4.5). Catalysed by argininosuccinate synthase: HPTD01_2940.
N-(L-Arginino)succinate => Fumarate. N-(L-Arginino)succinate <=> Fumarate + L-Arginine (R01086, EC 4.3.2.1). Catalysed by argininosuccinate lyase: HPTD01_1263.

The pathway described above: Alanine, aspartate and glutamate metabolism - Halomonas sp. TD01
KEGG pathway hbp00250
Class: Metabolism > Amino acid metabolism

Modules complete in this genome
GABA (gamma-Aminobutyrate) shunt (M00027)
